165179.0 (lanl/friendlyNets): Reactions with no subsystem (part 2 of 2)
Organism: Segatella copri
213 reactions and 171 genes.

reaction | equation | compartment | EC | gene rule | PMID
murein D,D-carboxypeptidase (murein5p4p) (periplasm) | two linked disacharide pentapeptide and tetrapeptide murein units (uncrosslinked, middle of chain) + H2O ⇌ D-Alanine + two linked disacharide tetrapeptide murein units (uncrosslinked, middle of chain) | cytosol | 3.4.16.4 | QNT66723.1 | -
murein D,D-carboxypeptidase (murein5px4p) (periplasm) | two disacharide linked murein units, pentapeptide crosslinked tetrapeptide (A2pm->D-ala) (middle of chain) + H2O ⇌ D-Alanine + two disacharide linked murein units, tetrapeptide corsslinked tetrapeptide (A2pm->D-ala) (middle of chain) | cytosol | 3.4.16.4 | QNT66723.1 | -
murein D,D-endopeptidase (murein4px4p) (periplasm) | two disacharide linked murein units, tetrapeptide corsslinked tetrapeptide (A2pm->D-ala) (middle of chain) + H2O ⇌ two linked disacharide tetrapeptide murein units (uncrosslinked, middle of chain) | cytosol | - | QNT66723.1 | -
CDP-diacylglycerol synthetase (n-C12:0) | 1,2-didodecanoyl-sn-glycerol 3-phosphate + CTP → CDP-1,2-didodecanoylglycerol + PPi + H+ | cytosol | 2.7.7.41 | QNT66515.1 | -
14-methyl-3-hydroxy-hexa-decanoyl-ACP hydro-lyase | 14-methyl-3-hydroxy-hexa-decanoyl-ACP ⇌ 14-methyl-trans-hexa-dec-2-enoyl-ACP + H2O | cytosol | 4.2.1.0 | QNT66445.1 | -
14-methyl-trans-hexa-dec-2-enoyl-ACP:NAD+ oxidoreductase (A-specific) | NADH + H+ + 14-methyl-trans-hexa-dec-2-enoyl-ACP → 14-methyl-hexa-decanoyl-ACP + NAD | cytosol | 1.3.1.0 | QNT67095.1 | -
aminopeptidase | Ala-Leu + H2O → L-Leucine + L-Alanine | cytosol | 3.4.13.18 | QNT66009.1 | -
isotetradecanoyl-lipoteichoic acid synthesis (n=24), linked, unsubstituted | Diglucosyl-1,2 diisotetradecanoylglycerol + 24 CDPglycerol ⇌ Isotetradecanoyllipoteichoic acid (n=24), linked, unsubstituted + 24 CMP + 24 H+ | cytosol | 2.7.8.12 | QNT67131.1 | -
15-methyl-3-hydroxy-hexa-decanoyl-ACP hydro-lyase | 15-methyl-3-hydroxy-hexa-decanoyl-ACP ⇌ H2O + 15-methyl-trans-hexa-dec-2-enoyl-ACP | cytosol | 4.2.1.0 | QNT66445.1 | -
15-methyl-trans-hexa-dec-2-enoyl-ACP:NAD+ oxidoreductase (A-specific) | 15-methyl-trans-hexa-dec-2-enoyl-ACP + NADH + H+ → 15-methyl-hexa-decanoyl-ACP + NAD | cytosol | 1.3.1.0 | QNT67095.1 | -
FACOAL170(anteiso) | fa12 + ATP + CoA → fa12coa + PPi + AMP | cytosol | 6.2.1.3 | QNT65472.1 or QNT67435.1 or QNT65471.1 | -
Protein biosynthesis | → Protein biosynthesis | cytosol | - | (QNT66076.1 and QNT66456.1 and QNT67090.1 and QNT66302.1 and QNT67245.1 and QNT67528.1 and QNT67540.1 and QNT66086.1 and QNT67555.1 and QNT67553.1 and QNT67014.1 and QNT67521.1 and QNT67550.1 and QNT65547.1 and QNT65544.1 and QNT67560.1 and QNT67015.1 and QNT66039.1 and QNT67544.1 and QNT66664.1 and QNT65546.1 and QNT67541.1 and QNT67536.1 and QNT67016.1 and QNT67537.1 and QNT66094.1 and QNT67105.1 and QNT67031.1 and QNT67547.1 and QNT67472.1 and QNT66301.1 and QNT66637.1 and QNT67539.1 and QNT67549.1 and QNT65574.1 and QNT67556.1 and QNT67581.1 and QNT67538.1 and QNT67199.1 and QNT66005.1 and QNT66523.1 and QNT67543.1 and QNT65255.1 and QNT67411.1 and QNT67546.1 and QNT66017.1 and QNT67527.1 and QNT67552.1 and QNT66644.1 and QNT67551.1 and QNT66303.1 and QNT67559.1 and QNT67534.1 and QNT65465.1 and QNT67746.1 and QNT67554.1 and QNT67564.1 and QNT67562.1 and QNT67515.1 and QNT66416.1 and QNT66006.1 and QNT67533.1 and QNT65530.1 and QNT67561.1 and QNT67542.1 and QNT66087.1 and QNT67545.1 and QNT66085.1 and QNT67548.1) or QNT65794.1 or QNT66385.1 or QNT67526.1 or QNT67529.1 | -
polyphosphate kinase | ATP + Phosphate ⇌ ADP + PPi | cytosol | 2.7.4.1 | QNT66129.1 | -
dTDP-6-deoxy-L-mannose:NADP+ 4-oxidoreductase | GDP-L-rhamnose + NADP ⇌ GDP-4-oxo-L-rhamnose + NADPH + H+ | cytosol | 1.1.1.133 | QNT66398.1 | -
phosphatidylglycerol phosphate phosphatase (n-C14:1) | Phosphatidylglycerophosphate ditetradec-7-enoyl + H2O → Phosphatidylglycerol ditetradec-7-enoyl + Phosphate + H+ | cytosol | 3.1.3.27 | QNT65138.1 | -
isoheptadecanoyl-Phosphatidylglycerophosphate phosphohydrolase | Diisoheptadecanoylphosphatidylglycerophosphate + H2O → Diisoheptadecanoylphosphatidylglycerol + Phosphate + H+ | cytosol | 3.1.3.27 | QNT65138.1 | -
CDP-diacylglycerol synthetase (n-C16:1) | 1,2-dihexadec-9-enoyl-sn-glycerol 3-phosphate + CTP → PPi + H+ + CDP-1,2-dihexadec-9-enoylglycerol | cytosol | 2.7.7.41 | QNT66515.1 | -
anteisopentadecanoyl-phosphatidate cytidylyltransferase | 1,2-dianteisopentadecanoyl-sn-glycerol 3-phosphate + CTP → PPi + H+ + CDP-1,2-dianteisopentadecanoylglycerol | cytosol | 2.7.7.41 | QNT66515.1 | -
N-Acetyl-D-glucosamine(anhydrous)N-Acetylmuramyl-tripeptide amidase | N-Acetyl-D-glucosamine(anhydrous)N-Acetylmuramyl-tripeptide + H2O ⇌ L-alanine-D-glutamate-meso-2,6-diaminoheptanedioate + N-Acetyl-D-glucosamine(anhydrous)N-Acetylmuramic acid | cytosol | - | QNT67760.1 or QNT65187.1 or QNT65889.1 or QNT65948.1 or QNT66235.1 | -
anhydrous-N-Acetylmuramyl-tripeptide amidase | 1,6-anhydrous-N-Acetylmuramyl-tripeptide + H2O ⇌ 1,6-anhydrous-N-Acetylmuramate + L-alanine-D-glutamate-meso-2,6-diaminoheptanedioate | cytosol | - | QNT67760.1 or QNT65187.1 or QNT65889.1 or QNT65948.1 or QNT66235.1 | -
anhydrous-N-Acetylmuramyl-tetrapeptide amidase | 1,6-anhydrous-N-Acetylmuramyl-tetrapeptide + H2O ⇌ L-alanine-D-glutamate-meso-2,6-diaminoheptanedioate-D-alanine + 1,6-anhydrous-N-Acetylmuramate | cytosol | - | QNT67760.1 or QNT65187.1 or QNT65889.1 or QNT65948.1 or QNT66235.1 | -
N-Acetyl-D-glucosamine(anhydrous)N-Acetylmuramyl-tetrapeptide amidase | N-Acetyl-D-glucosamine(anhydrous)N-Acetylmuramyl-tetrapeptide + H2O ⇌ L-alanine-D-glutamate-meso-2,6-diaminoheptanedioate-D-alanine + N-Acetyl-D-glucosamine(anhydrous)N-Acetylmuramic acid | cytosol | - | QNT67760.1 or QNT65187.1 or QNT65889.1 or QNT65948.1 or QNT66235.1 | -
fatty-acid--CoA ligase (hexadecenoate), peroxisomal | ATP + CoA + hexadecenoate → Hexadecenoyl-CoA + PPi + AMP | cytosol | - | QNT65472.1 or QNT67435.1 or QNT65471.1 | -
1-Deoxy-D-xylulose kinase | 1-Deoxy-D-xylulose + ATP → ADP + H+ + 1-deoxy-D-xylulose5-phosphate | cytosol | 2.7.1.- | QNT66036.1 | -
ATP:D-fructose 6-phosphotransferase | D-Fructose + ATP → ADP + H+ + D-fructose-6-phosphate | cytosol | 2.7.1.1, 2.7.1.4 | QNT66273.1 or QNT67638.1 or QNT67292.1 | -
1-octadec-7-enoyl-sn-glycerol 3-phosphate O-acyltransferase (n-C18:1) | Octadecenoyl-ACP + 1-octadec-11-enoyl-sn-glycerol 3-phosphate + H+ → 1,2-dioctadec-11-enoyl-sn-glycerol 3-phosphate + ACP | cytosol | 2.3.1.51 | QNT66426.1 | -
CDP-diacylglycerol synthetase (n-C18:1) | CTP + 1,2-dioctadec-11-enoyl-sn-glycerol 3-phosphate → CDP-1,2-dioctadec-11-enoylglycerol + PPi + H+ | cytosol | 2.7.7.41 | QNT66515.1 | -
anteisopentadecanoyl-Phosphatidylglycerophosphate phosphohydrolase | Dianteisopentadecanoylphosphatidylglycerophosphate + H2O → Dianteisopentadecanoylphosphatidylglycerol + Phosphate + H+ | cytosol | 3.1.3.27 | QNT65138.1 | -
anteisoheptadecanoyl-phosphatidate cytidylyltransferase | 1,2-dianteisoheptadecanoyl-sn-glycerol 3-phosphate + CTP → PPi + H+ + CDP-1,2-dianteisoheptadecanoylglycerol | cytosol | 2.7.7.41 | QNT66515.1 | -
3-hydroxyacyl-[acyl-carrier-protein] dehydratase (n-C18:0) | R-3-Hydroxyoctadecanoyl-acyl-carrierprotein- ⇌ trans-octadec-2-enoyl-[acyl-carrier protein] + H2O | cytosol | 4.2.1.61 | QNT66445.1 | -
enoyl-[acyl-carrier-protein] reductase (NADH) (n-C18:0) | NADH + H+ + trans-octadec-2-enoyl-[acyl-carrier protein] ⇌ Octadecanoyl-ACP + NAD | cytosol | 1.3.1.9 | QNT67095.1 | -
anteisoheptadecanoyl-Phosphatidylglycerophosphate phosphohydrolase | Dianteisoheptadecanoylphosphatidylglycerophosphate + H2O → Dianteisoheptadecanoylphosphatidylglycerol + Phosphate + H+ | cytosol | 3.1.3.27 | QNT65138.1 | -
teichuronic acid (n=45), unlinked, GalNAc-GlcA repeated | 45 UDP-N-acetyl-D-galactosamine + 45 UDPglucuronate ⇌ teichuronic acid (GlcA + GalNac, 45 repeating unit) + 45 UDP + 45 UMP | cytosol | - | QNT65600.1 | -
10-methyl-3-hydroxy-dodecanoyl-ACP hydro-lyase | 10-methyl-3-hydroxy-dodecanoyl-ACP ⇌ 10-methyl-trans-dodec-2-enoyl-ACP + H2O | cytosol | 4.2.1.0 | QNT66445.1 | -
10-methyl-trans-dodec-2-enoyl-ACP:NAD+ oxidoreductase (A-specific) | NADH + H+ + 10-methyl-trans-dodec-2-enoyl-ACP → 10-methyl-dodecanoyl-ACP + NAD | cytosol | 1.3.1.0 | QNT67095.1 | -
phosphatidylglycerol phosphate phosphatase (n-C14:0) | Phosphatidylglycerophosphate ditetradecanoyl + H2O → Phosphatidylglycerol ditetradecanoyl + Phosphate + H+ | cytosol | 3.1.3.27 | QNT65138.1 | -
3-Oxooctodecanoyl-ACP:malonyl-[acyl-carrier-protein] C-acyltransferase (decarboxylating) | hexadecanoyl-acp + Malonyl-acyl-carrierprotein- → CO2 + ACP + 3-Oxooctodecanoyl-ACP | cytosol | 2.3.1.0 | QNT67215.1 | -
3-Hydroxyoctodecanoyl-ACP:NADP+ oxidoreductase | 3-Oxooctodecanoyl-ACP + NADPH + H+ ⇌ 3-Hydroxyoctodecanoyl-ACP + NADP | cytosol | 1.1.1.0 | QNT67652.1 or QNT66168.1 | -
trans-Octodec-2-enoyl-ACP hydro-lyase | 3-Hydroxyoctodecanoyl-ACP ⇌ trans-Octodec-2-enoyl-ACP + H2O | cytosol | 4.2.1.0 | QNT66445.1 | -
anteisopentadecanoyl-lipoteichoic acid synthesis (n=24), linked, unsubstituted | Diglucosyl-1,2 dianteisopentadecanoylglycerol + 24 CDPglycerol ⇌ Anteisopentadecanoyllipoteichoic acid (n=24), linked, unsubstituted + 24 CMP + 24 H+ | cytosol | 2.7.8.12 | QNT67131.1 | -
anteisoheptadecanoyl-lipoteichoic acid synthesis (n=24), linked, unsubstituted | Diglucosyl-1,2 dianteisoheptadecanoylglycerol + 24 CDPglycerol ⇌ Anteisoheptadecanoyllipoteichoic acid (n=24), linked, unsubstituted + 24 CMP + 24 H+ | cytosol | 2.7.8.12 | QNT67131.1 | -
FACOAL140(ISO) | fa1 + ATP + CoA → fa1coa + PPi + AMP | cytosol | 6.2.1.3 | QNT65472.1 or QNT67435.1 or QNT65471.1 | -
phosphatidylglycerol phosphate phosphatase (n-C14:0) | Phosphatidylglycerophosphate didodecanoyl + H2O → Phosphatidylglycerol didodecanoyl + Phosphate + H+ | cytosol | 3.1.3.27 | QNT65138.1 | -
isotetradecanoyl-Phosphatidylglycerophosphate phosphohydrolase | Diisotetradecanoylphosphatidylglycerophosphate + H2O → Diisotetradecanoylphosphatidylglycerol + Phosphate + H+ | cytosol | 3.1.3.27 | QNT65138.1 | -
CDP-diacylglycerol synthetase (n-C16:0) | 1,2-dihexadecanoyl-sn-glycerol 3-phosphate + CTP → CDP-1,2-dihexadecanoylglycerol + PPi + H+ | cytosol | 2.7.7.41 | QNT66515.1 | -
9-methyl-trans-dec-2-enoyl-ACP:NAD+ oxidoreductase (A-specific) | 9-methyl-trans-dec-2-enoyl-ACP + NADH + H+ → 9-methyl-decanoyl-ACP + NAD | cytosol | 1.3.1.0 | QNT67095.1 | -
4-methyl-trans-pent-2-enoyl-ACP:NAD+ oxidoreductase (A-specific) | 4-methyl-trans-pent-2-enoyl-ACP + NADH + H+ → 4-methyl-pentanoyl-ACP + NAD | cytosol | 1.3.1.0 | QNT67095.1 | -
12-methyl-trans-tridec-2-enoyl-ACP:NAD+ oxidoreductase (A-specific) | 12-methyl-trans-tridec-2-enoyl-ACP + NADH + H+ → 12-methyl-tridecanoyl-ACP + NAD | cytosol | 1.3.1.0 | QNT67095.1 | -
Glycerone phosphate phosphohydrolase (alkaline optimum) | H2O + Glycerone-phosphate → Glycerone + Phosphate | cytosol | 3.1.3.1, 3.1.3.2 | QNT67312.1 or QNT66594.1 | -
FACOAL170(ISO) | fa11 + ATP + CoA → fa11coa + PPi + AMP | cytosol | 6.2.1.3 | QNT65472.1 or QNT67435.1 or QNT65471.1 | -
isopentadecanoyl-lipoteichoic acid synthesis (n=24), linked, unsubstituted | Diglucosyl-1,2 diisopentadecanoylglycerol + 24 CDPglycerol ⇌ Isopentadecanoyllipoteichoic acid (n=24), linked, unsubstituted + 24 CMP + 24 H+ | cytosol | 2.7.8.12 | QNT67131.1 | -
4-methyl-3-hydroxy-hexanoyl-ACP hydro-lyase | 4-methyl-3-hydroxy-hexanoyl-ACP ⇌ 4-methyl-trans-hex-2-enoyl-ACP + H2O | cytosol | 4.2.1.0 | QNT66445.1 | -
4-methyl-trans-hex-2-enoyl-ACP:NAD+ oxidoreductase (A-specific) | NADH + H+ + 4-methyl-trans-hex-2-enoyl-ACP → 4-methyl-hexanoyl-ACP + NAD | cytosol | 1.3.1.0 | QNT67095.1 | -
FACOAL150(ISO) | fa3 + ATP + CoA → fa3coa + PPi + AMP | cytosol | 6.2.1.3 | QNT65472.1 or QNT67435.1 or QNT65471.1 | -
isopentadecanoyl-phosphatidate cytidylyltransferase | 1,2-diisopentadecanoyl-sn-glycerol 3-phosphate + CTP → PPi + H+ + CDP-1,2-diisopentadecanoylglycerol | cytosol | 2.7.7.41 | QNT66515.1 | -
murein D,D-endopeptidase (murein4px4px4p) (periplasm) | three disacharide linked murein units (tetrapeptide crosslinked tetrapeptide (A2pm->D-ala) & tetrapeptide corsslinked tetrapeptide (A2pm->D-ala)) (middle of chain) + H2O ⇌ three disacharide linked murein units (tetrapeptide crosslinked tetrapeptide (A2pm->D-ala), one uncrosslinked tetrapaptide) (middle of chain) | cytosol | - | QNT66723.1 | -
8-methyl-trans-non-2-enoyl-ACP:NAD+ oxidoreductase (A-specific) | 8-methyl-trans-non-2-enoyl-ACP + NADH + H+ → 8-methyl-nonanoyl-ACP + NAD | cytosol | 1.3.1.0 | QNT67095.1 | -
myristoyl-lipoteichoic acid synthesis (n=24), linked, unsubstituted | Diglucosyl-1,2 dimyristoylglycerol + 24 CDPglycerol ⇌ Myristoyllipoteichoic acid (n=24), linked, unsubstituted + 24 CMP + 24 H+ | cytosol | 2.7.8.12 | QNT67131.1 | -
CDP-glycerol:poly(glycerophosphate) glycerophosphotransferase | N-Acetyl-beta-D-mannosaminyl-1,4-N-acetyl-D- glucosaminyldiphosphoundecaprenol + 45 CDPglycerol ⇌ Prenol-45n teichoic acid + 45 CMP + 45 H+ | cytosol | 2.7.8.12 | QNT67131.1 | -
3-hydroxyacyl-[acyl-carrier-protein] dehydratase (n-C14:1) | (R)-3-hydroxy-cis-myristol-7-eoyl-[acyl-carrier protein] ⇌ trans-3-cis-7-myristoleoyl-[acyl-carrier protein] + H2O | cytosol | 4.2.1.61 | QNT66445.1 | -
palmitoyl-lipoteichoic acid synthesis (n=24), linked, unsubstituted | Diglucosyl-1,2 dipalmitoylglycerol + 24 CDPglycerol ⇌ Palmitoyllipoteichoic acid (n=24), linked, unsubstituted + 24 CMP + 24 H+ | cytosol | 2.7.8.12 | QNT67131.1 | -
phosphatidylglycerol phosphate phosphatase (n-C16:0) | Phosphatidylglycerophosphate dihexadecanoyl + H2O → Phosphatidylglycerol dihexadecanoyl + Phosphate + H+ | cytosol | 3.1.3.27 | QNT65138.1 | -
hydrogen peroxide reductase (thioredoxin) | H2O2 + trdrd → 2 H2O + trdox | cytosol | 1.11.1.- | QNT66278.1 | -
phosphatidylglycerol phosphate phosphatase (n-C18:1) | Phosphatidylglycerophosphate dioctadec-11-enoyl + H2O → Phosphatidylglycerol dioctadec-11-enoyl + Phosphate + H+ | cytosol | 3.1.3.27 | QNT65138.1 | -
Cystathionine L-homocysteine-lyase (deaminating) | Cystathionine + H2O → NH3 + Pyruvate + Homocysteine | cytosol | 4.4.1.8 | QNT66264.1 or QNT67517.1 | -
isopentadecanoyl-Phosphatidylglycerophosphate phosphohydrolase | Diisopentadecanoylphosphatidylglycerophosphate + H2O → Diisopentadecanoylphosphatidylglycerol + Phosphate + H+ | cytosol | 3.1.3.27 | QNT65138.1 | -
4-amino-2-methyl-5-phosphomethylpyrimidine synthetase | H2O + NAD + AIR ⇌ NADH + 2 Formate + 4 H+ + 4-Amino-5-phosphomethyl-2-methylpyrimidine | cytosol | - | QNT66099.1 | -
isoheptadecanoyl-phosphatidate cytidylyltransferase | 1,2-diisoheptadecanoyl-sn-glycerol 3-phosphate + CTP → PPi + H+ + CDP-1,2-diisoheptadecanoylglycerol | cytosol | 2.7.7.41 | QNT66515.1 | -
polyphosphate kinase | ATP + PPi + H+ ⇌ ADP + Triphosphate | cytosol | 2.7.4.1 | QNT66129.1 | -
adenylate kinase (Inorganic triphosphate) | AMP + Triphosphate ⇌ ADP + PPi | cytosol | - | QNT67574.1 | -
fatty-acid--CoA ligase (octadecenoate) | octadecenoate + ATP + CoA → Octadecenoyl-CoA + PPi + AMP | cytosol | - | QNT65472.1 or QNT67435.1 or QNT65471.1 | -
Nucleoside triphosphate pyrophosphorylase (dttp) | H2O + TTP → PPi + 2 H+ + dTMP | cytosol | 3.6.1.- | QNT66093.1 | -
4-(phosphonooxy)threonine:NAD oxidoreductase | NAD + 4-(Phosphonooxy)-threonine → 3-Amino-2-oxopropyl phosphate + NADH + CO2 | cytosol | 1.1.1.262 | QNT65261.1 | -
rxn04132 | 5-Hydroxyisourate + H2O → CO2 + H+ + (R)-Allantoin | cytosol | - | - | -
rxn04133 | H2O + 5-Hydroxyisourate → Allantoin + CO2 + H+ | cytosol | - | - | -
RXN-13329 | NH3 + Glyoxalate → H2O + Iminoglycine | cytosol | - | - | -
rxn12008 | all-trans-Heptaprenyl diphosphate + Isopentenyldiphosphate → PPi + H+ + Farnesylfarnesylgeraniol | cytosol | 2.5.1.- | - | -
LPS heptose kinase I (LPS core synthesis) | heptosyl-heptosyl-kdo2-lipidA + ATP → phospho-heptosyl-heptosyl-kdo2-lipidA + ADP + 4 H+ | cytosol | - | - | -
heptosyltransferase III (LPS core synthesis) | ADP-L-glycero-D-manno-heptose + phospho-heptosyl-heptosyl-kdo2-lipidA → ADP + heptosyl-phospho-heptosyl-heptosyl-kdo2-lipidA | cytosol | - | - | -
LPS heptose kinase II (LPS core synthesis) | heptosyl-phospho-heptosyl-heptosyl-kdo2-lipidA + ATP → phospho-heptosyl-phospho-heptosyl-heptosyl-kdo2-lipidA + ADP + H+ | cytosol | - | - | -
3-deoxy-D-manno-octulosonic acid transferase III (LPS core biosynthesis) | CMP-KDO + phospho-heptosyl-phospho-heptosyl-heptosyl-kdo2-lipidA → CMP + H+ + kdo-phospho-heptosyl-phospho-heptosyl-heptosyl-kdo2-lipidA | cytosol | - | - | -
rhamnosyltransferase I (LPS core biosynthesis) | kdo-phospho-heptosyl-phospho-heptosyl-heptosyl-kdo2-lipidA + 4 H+ + dTDP-rhamnose → inner core oligosaccharide lipid A + dTDP | cytosol | - | - | -
glucosyltransferase I (LPS core synthesis) | UDP-glucose + inner core oligosaccharide lipid A → UDP + 4 H+ + glucosyl-inner core oligosaccharide lipid A | cytosol | - | - | -
galactosyltransferase I (LPS core synthesis) | glucosyl-inner core oligosaccharide lipid A + UDP-glucose → galactosyl-glucosyl-inner core oligosaccharide lipid A + UDP | cytosol | - | - | -
glucosyltransferase II (LPS core synthesis) | UDP-glucose + galactosyl-glucosyl-inner core oligosaccharide lipid A → UDP + glucosyl-galactosyl-glucosyl-inner core oligosaccharide lipid A | cytosol | - | - | -
glucosyltransferase III (LPS core synthesis) | glucosyl-galactosyl-glucosyl-inner core oligosaccharide lipid A + UDP-glucose → UDP + glucosyl-glucosyl-galactosyl-glucosyl-inner core oligosaccharide lipid A | cytosol | - | - | -
heptosyltransferase IV (LPS core synthesis) | glucosyl-glucosyl-galactosyl-glucosyl-inner core oligosaccharide lipid A + ADP-L-glycero-D-manno-heptose → ADP + core oligosaccharide lipid A | cytosol | - | - | -
diacylglycerol kinase (n-C18:0) | 1,2-Diacyl-sn-glycerol dioctadecanoyl + ATP → ADP + 1,2-dioctadecanoyl-sn-glycerol 3-phosphate | cytosol | 2.7.1.107 | - | -
CDP-diacylglycerol synthetase (n-C18:0) | 1,2-dioctadecanoyl-sn-glycerol 3-phosphate + CTP → CDP-1,2-dioctadecanoylglycerol + PPi + H+ | cytosol | 2.7.7.41 | QNT66515.1 | -
Adenosine 3',5'-bisphosphate 3'-phosphohydrolase | H2O + Adenosine 3-5-bisphosphate → Phosphate + AMP | cytosol | 3.1.3.7 | - | -
riboflavin synthase alpha chain | 5-Amino-6--5-phosphoribitylaminouracil + 4--1-D-Ribitylamino-5-aminouracil → Phosphate + 2 6-7-Dimethyl-8--1-D-ribityllumazine | cytosol | - | - | -
3-oxoacyl-[acyl-carrier-protein] reductase | NADPH + H+ + 3-oxooctanoyl-acp → 3-hydroxyoctanoyl-acp + NADP | cytosol | - | - | -
3-hydroxyacyl-[acyl-carrier-protein] dehydrase | 3-hydroxyoctanoyl-acp → H2O + (2E)-Octenoyl-[acp] | cytosol | - | - | -
3-oxoacyl-[acyl-carrier-protein] reductase | NADPH + H+ + 3-oxodecanoyl-acp → NADP + 3-hydroxydecanoyl-acp | cytosol | - | - | -
3-hydroxyacyl-[acyl-carrier-protein] dehydrase | 3-hydroxydecanoyl-acp → H2O + (2E)-Decenoyl-[acp] | cytosol | - | - | -
uridine phosphorylase | Phosphate + Deoxyuridine → Uracil + Ribose 1-phosphate | cytosol | - | - | -
4-amino-2-methyl-5-phosphomethylpyrimidine synthetase | H2O + AIR → 2 Formate + 4 H+ + 4-Amino-5-phosphomethyl-2-methylpyrimidine | cytosol | - | - | -
RXN-7678 | Chlorophyll b + NADP → 7(1)-Hydroxychlorophyll a + NADPH + O2 | cytosol | - | - | -
quinone reductase | 2-Demethylmenaquinone 8 + NADH + H+ → NAD + 2-Demethylmenaquinol 8 | cytosol | 1.6.5.2, 1.6.5.3 | QNT66268.1 | -
fumarate reductase | Fumarate + 2-Demethylmenaquinol 8 → Succinate + 2-Demethylmenaquinone 8 | cytosol | 1.3.99.1 | - | -
protein-dithiol:NADP+ oxidoreductase | Protein dithiol + NADP ⇌ Protein disulfide + NADPH + H+ | cytosol | 1.8.1.8 | QNT65904.1 | -
(E)-4-hydroxy-3-methylbut-2-en-1-yl-diphosphate:protein-disulfide | H2O + 1-Hydroxy-2-methyl-2-butenyl 4-diphosphate + Protein disulfide → 2-C-methyl-D-erythritol2-4-cyclodiphosphate + Protein dithiol | cytosol | 1.17.4.3 | - | -